Phenylpropanoid biosynthesis in an organism or community that the file does not name
Subsystem of S100_minglc_871_04-11-2021 (andreas-wagner-uzh/community-assembly-2022), a genome-scale metabolic model of an organism or community that the file does not name. It holds 4 reactions.
The model file names no subsystems; reactions are grouped by the subsystem or pathway that their identifiers have in BiGG, VMH, KEGG or MetaCyc, so a group may be only a fragment of its pathway.

- CoA + 5-O-Caffeoylshikimic acid -> Caffeoyl-CoA + skm in the cytosol. 5-O-caffeoylshikimic acid:shikimate hydroxycinnamoyltransferase, no gene assigned.
- H2O + NADP + Ferulaldehyde -> NADPH + H+ + Ferulate in the cytosol. Coniferyl aldehyde:NADP oxidoreductase, no gene assigned.
- ATP + CoA + Ferulate -> PPi + AMP + Feruloyl-CoA in the cytosol. Ferulate:CoA ligase (AMP-forming), no gene assigned.
- ATP + CoA + Caffeate -> PPi + AMP + Caffeoyl-CoA in the cytosol. 3,4-Dihydroxy-trans-cinnamate:CoA ligase (AMP-forming), no gene assigned.